AGORA2 Salmonella enterica subsp enterica serovar Agona str 28 O 08: NAD metabolism
Organism: Salmonella enterica subsp enterica serovar Agona str 28 O 08
20 reactions and 30 genes.

1. L-aspartate oxidase, EC 1.4.3.16
   L-aspartate + H2O + O2 → Hydrogen peroxide + Ammonium + Oxaloacetate  (cytosol)
   Genes: WP_000989185.1 or SA28_RS27350

2. L-aspartate oxidase, EC 1.4.3.16
   L-aspartate + Fumarate → H+ + Iminoaspartate + Succinate  (cytosol)

3. quinolinate synthase, EC 4.1.99.-
   Dihydroxyacetone phosphate + Iminoaspartate → 2 H2O + phosphate + quinolinate(2-)  (cytosol)
   Genes: 1265615.3.3945.peg

4. Nicotinate-Nucleotide Diphosphorylase (Carboxylating), EC 2.4.2.19
   2 H+ + 5-Phospho-alpha-D-ribose 1-diphosphate + quinolinate(2-) → CO2 + Nicotinate D-ribonucleotide + Diphosphate  (cytosol)
   Genes: 1265615.3.293.peg

5. Nicotinate-Nucleotide Adenylyltransferase, EC 2.7.7.1, 2.7.7.18
   ATP + H+ + Nicotinate D-ribonucleotide → Deamino-NAD+ + Diphosphate  (cytosol)
   Genes: 1265615.3.440_4.peg

6. NAD synthase (nh3), EC 6.3.1.5, 6.3.5.1
   ATP + Deamino-NAD+ + Ammonium → AMP + H+ + NAD+ + Diphosphate  (cytosol)
   Genes: 1265615.3.1978.peg

7. NAD Synthase (Glutamine-Hydrolysing), EC 6.3.5.1
   ATP + Deamino-NAD+ + L-glutamine + H2O → AMP + L-glutamate + H+ + NAD+ + Diphosphate  (cytosol)
   Genes: WP_000970051.1

8. Nicotinate-nucleotide dimethylbenzimidazole phosphoribosyltransferase, EC 2.4.2.21
   5,6-Dimethylbenzimidazole + Nicotinate D-ribonucleotide → N1-(5-Phospho-alpha-D-ribosyl)-5,6-dimethylbenzimidazole + H+ + Nicotinate  (cytosol)
   Genes: SA28_RS17270 or WP_001193986.1

9. NAPRTase, EC 2.4.2.11
   H+ + Nicotinate + 5-Phospho-alpha-D-ribose 1-diphosphate → Nicotinate D-ribonucleotide + Diphosphate  (cytosol)
   Genes: WP_000191407.1 or SA28_RS15440

10. Nicotinate D-Ribonucleotide Phosphohydrolase, EC 3.1.3.-, 3.1.3.5
   H2O + Nicotinate D-ribonucleotide → Nicotinate D-ribonucleoside + phosphate  (cytosol)
   Genes: SA28_RS14075 or SA28_RS22555 or SA28_RS20000

11. nucleotide phosphatase, EC 2.4.2.1
   H+ + Nicotinate + alpha-D-Ribose 1-phosphate ⇌ Nicotinate D-ribonucleoside + phosphate  (cytosol)
   Genes: SA28_RS22250 or (WP_001119748.1 or WP_000224864.1)

12. L-aspartate oxidase, EC 1.4.3.16
   L-aspartate + O2 → Hydrogen peroxide + H+ + Iminoaspartate  (cytosol)
   Genes: 1265615.3.4531.peg

13. NAD Kinase, EC 2.7.1.23
   ATP + NAD+ → ADP + H+ + NADP+  (cytosol)
   Genes: SA28_RS19340

14. NAD kinase (dTTP), EC 2.7.1.23
   dTTP + NAD+ → dTDP + H+ + NADP+  (cytosol)
   Genes: SA28_RS19340

15. NADP phosphatase, EC 3.1.3.-, 3.1.3.1, 3.1.3.2
   H2O + NADP+ → NAD+ + phosphate  (cytosol)
   Genes: WP_000830109.1

16. nicotinamide-nucleotide adenylyltransferase, EC 2.7.7.1, 2.7.7.18
   ATP + H+ + NMN → NAD+ + Diphosphate  (cytosol)
   Genes: SA28_RS22295 or SA28_RS08905

17. NMN phosphatase, EC 3.1.3.2
   ADP + H+ + NMN → ATP + N-Ribosylnicotinamide  (cytosol)
   Genes: SA28_RS22295 or SA28_RS22610

18. Purine-Nucleoside Phosphorylase, EC 2.4.2.-, 2.4.2.1
   phosphate + N-Ribosylnicotinamide ⇌ H+ + Nicotinamide + alpha-D-Ribose 1-phosphate  (cytosol)
   Genes: SA28_RS22250 or SA28_RS22900 or (WP_001119748.1 or WP_000224864.1)

19. nicotinamidase, EC 3.5.1.19
   H2O + Nicotinamide → Nicotinate + Ammonium  (cytosol)
   Genes: SA28_RS15945

20. NAD(P) transhydrogenase (B-specific), EC 1.6.1.1
   NAD+ + NADPH ⇌ NADH + NADP+  (cytosol)
   Genes: (WP_001120791.1 or SA28_RS20070) or SA28_RS20185 or (WP_000014056.1 or SA28_RS20180)

Genes: WP_000989185.1, SA28_RS27350, 1265615.3.4531.peg, SA28_RS19340, WP_000830109.1, 1265615.3.1978.peg, WP_000970051.1, WP_000191407.1, SA28_RS15440, SA28_RS22295, SA28_RS08905, SA28_RS22610, SA28_RS15945, 1265615.3.440_4.peg, SA28_RS17270, WP_001193986.1, 1265615.3.293.peg, SA28_RS22250, WP_001119748.1, WP_000224864.1, SA28_RS14075, SA28_RS22555, SA28_RS20000, SA28_RS22900, 1265615.3.3945.peg, WP_001120791.1, SA28_RS20070, SA28_RS20185, WP_000014056.1, SA28_RS20180